# Sulfur cycle - Lactococcus lactis subsp. cremoris SK11
KEGG pathway llc01320
Organism: Lactococcus lactis subsp. cremoris SK11 (Prokaryotes > Bacteria > Bacilli > Lactococcus)
Genes are placed on KEGG's reference pathway by orthology. The organism may not use every step.
Class: Pathway map

[Reactions]
- Hydrogen sulfide => L-Cysteine. O-Acetyl-L-serine + Hydrogen sulfide <=> L-Cysteine + Acetate (R00897, EC 2.5.1.47). Catalysed by cysteine synthase: LACR_0537, LACR_0832.

[Modules complete in this genome]
- Cysteine biosynthesis, serine => cysteine (M00021)
